dTDP-N-acetylviosamine biosynthesis in Akkermansia muciniphila
Subsystem of YL44 (AGStecher/OMM12-Resource), a genome-scale metabolic model of Akkermansia muciniphila. It holds 3 reactions and 2 genes.

1. dTTP:alpha-D-glucose-1-phosphate thymidylyltransferase (rxn01675_c0), EC 2.7.7.24
   Glucose-1-phosphate + TTP ⇌ PPi + dTDPglucose  (cytosol)
   Genes: QQR32360_1

2. dTDPglucose 4,6-hydro-lyase (rxn01997_c0), EC 4.2.1.46
   dTDPglucose → H2O + dTDP-4-oxo-6-deoxy-D-glucose  (cytosol)
   Genes: QQR32361_1

3. dTDP-4-amino-4,6-dideoxy-D-galactose:2-oxoglutarate aminotransferase (rxn03066_c0), EC 2.6.1.59
   2-Oxoglutarate + dTDP-4-amino-4,6-dideoxy-D-galactose ⇌ L-Glutamate + dTDP-4-oxo-6-deoxy-D-glucose  (cytosol)